Cardiolipin Biosynthesis CL(18:1(9Z)/18:1(9Z)/20:5(5Z,8Z,11Z,14Z,17Z)/22:5(4Z,7Z,10Z,13Z,16Z)) (SMP0214711)

Organism: Homo sapiens
Category: Metabolite Pathway / Metabolic

Summary
Cardiolipin (CL) is an important component of the inner mitochondrial membrane where it constitutes about 20% of the total lipid composition. It is essential for the optimal function of numerous enzymes that are involved in mitochondrial energy metabolism (Wikipedia). Cardiolipin biosynthesis occurs mainly in the mitochondria, but there also exists an alternative synthesis route for CDP-diacylglycerol that takes place in the endoplasmic reticulum. This second route may supplement this pathway. All membrane-localized enzymes are coloured dark green in the image. First, dihydroxyacetone phosphate (or glycerone phosphate) from glycolysis is used by the cytosolic enzyme glycerol-3-phosphate dehydrogenase [NAD(+)] to synthesize sn-glycerol 3-phosphate. Second, the mitochondrial outer membrane enzyme glycerol-3-phosphate acyltransferase esterifies an acyl-group to the sn-1 position of sn-glycerol 3-phosphate to form 1-acyl-sn-glycerol 3-phosphate (lysophosphatidic acid or LPA). Third, the enzyme 1-acyl-sn-glycerol-3-phosphate acyltransferase converts LPA into phosphatidic acid (PA or 1,2-diacyl-sn-glycerol 3-phosphate) by esterifying an acyl-group to the sn-2 position of the glycerol backbone. PA is then transferred to the inner mitochondrial membrane to continue cardiolipin synthesis. Fourth, magnesium-dependent phosphatidate cytidylyltransferase catalyzes the conversion of PA into CDP-diacylglycerol. Fifth, CDP-diacylglycerol--glycerol-3-phosphate 3-phosphatidyltransferase synthesizes phosphatidylglycerophosphate (PGP). Sixth, phosphatidylglycerophosphatase and protein-tyrosine phosphatase dephosphorylates PGP to form phosphatidylglycerol (PG). Last, cardiolipin synthase catalyzes the synthesis of cardiolipin by transferring a phosphatidyl group from a second CDP-diacylglycerol to PG. It requires a divalent metal cation cofactor.

References
PMID 16678169, PMID 21173190, PMID 22409430, PMID 18238778, PMID 16460752, PMID 24549054, PMID 7772607, PMID 14702039, PMID 17974005